One subsystem of Path2Models BMID000000141084, a genome-scale metabolic model of Stackebrandtia nassauensis (strain DSM 44728 / NRRL B-16338 / NBRC 102104 / LLR-40K-21): 11 reactions and 15 genes.
The model assigns no subsystems; reactions are grouped by the KEGG pathway of their KEGG reaction, so a group may be only a fragment of its pathway. Arrows are two-way because the pipeline did not curate directions.

- 2 H(+) + 3 H2O + 3 NADP(+) + hydrogen selenide ⇌ 5 H(+) + selenous acid + 3 NADPH in the intracellular. Hydrogen selenide:NADP+ oxidoreductase (EC 1.8.1.2, 1.8.1.9), encoded by Snas_0736 or Snas_6431.
- H(+) + selenous acid + 4 glutathione ⇌ glutathione disulfide(2-) + 3 H2O + selenodiglutathione(2-) in the intracellular. R09367, no gene assigned.
- H(+) + L-alanine zwitterion + an oxidized electron acceptor + hydrogen selenide ⇌ AH2 + L-selenocysteine zwitterion in the intracellular. L-selenocysteine selenide-lyase (L-alanine-forming) (EC 4.4.1.16), encoded by Snas_2446.
- H(+) + O-phosphonato-L-homoserine(2-) + L-selenocysteine zwitterion ⇌ H(+) + L-selenocystathionine + phosphate in the intracellular. O-phosphorylhomoserine:selenocysteine Se-(3-amino-3-carboxypropyl)transferase (EC 2.5.1.-, 2.5.1.48), encoded by Snas_1499 or Snas_4933.
- H(+) + L-selenocystathionine + succinate(2-) ⇌ L-selenocysteine zwitterion + O-succinyl-L-homoserinate(1-) in the intracellular. O4-succinyl-L-homoserine:L-selenocysteine Se-(3-amino-3-carboxypropyl)transferase (EC 2.5.1.48), encoded by Snas_1499 or Snas_4933.
- 2 H(+) + selenic acid + ATP ⇌ 2 H(+) + diphosphate(3-) + adenosine 5'-phosphoselenate in the intracellular. ATP:selenate adenylyltransferase (EC 2.7.7.4), encoded by Snas_1295 or Snas_1296 or Snas_5804 or MetaCyc_GHHC_1309_MONOMER or MetaCyc_GHHC_1310_MONOMER.
- diphosphate(3-) + AMP + Sem-tRNA(Met) ⇌ L-selenomethionine + ATP + tRNA(Met) in the intracellular. Selenomethionine:tRNAMet ligase (AMP-forming) (EC 6.1.1.10), encoded by Snas_5716.
- 5 H(+) + L-selenomethionine + tetrahydropteroyltri-L-glutamate(4-) ⇌ 5 H(+) + selenohomocysteine + 5-methyltetrahydropteroyltri-L-glutamate(4-) in the intracellular. 5-methyltetrahydropteroyltri-L-glutamate:L-selenohomocysteine Se-methyltransferase (EC 2.1.1.13, 2.1.1.14), encoded by Snas_4499 or Snas_5060 or MetaCyc_GHHC_5094_MONOMER.
- H2O + Se-methyl-L-selenocysteine zwitterion ⇌ NH4(+) + pyruvate + methylselenol in the intracellular. Se-methyl-L-selenocysteine methaneselenol-lyase (deaminating; pyruvate-forming) (EC 4.4.1.16), encoded by Snas_2446.
- 2 H2O + 2 NADP(+) + methylselenol ⇌ 2 H(+) + Methylselenic acid + 2 NADPH in the intracellular. methaneselenol:NADP+ oxidoreductase (EC 1.8.1.9), encoded by Snas_0736 or Snas_6431.
- H(+) + phosphate + L-selenocysteinyl-tRNA(Sec) ⇌ selenophosphate + L-seryl-tRNA(Sec) in the intracellular. selenophosphate:L-seryl-tRNASec selenium transferase (EC 2.9.1.1), encoded by Snas_1320.

Genes: Snas_0736, Snas_6431, Snas_5716, Snas_1499, Snas_4933, Snas_2446, Snas_1295, Snas_1296, Snas_5804, MetaCyc_GHHC_1309_MONOMER, MetaCyc_GHHC_1310_MONOMER, Snas_1320, Snas_4499, Snas_5060, MetaCyc_GHHC_5094_MONOMER

Subsystem: Selenocompound metabolism